# De Novo Triacylglycerol Biosynthesis TG(18:0/18:3(9Z,12Z,15Z)/20:1(11Z)) (SMP0074660, PW075676)

Organism: Bos taurus
Category: Metabolic

## Summary
A triglyceride (TG, triacylglycerol, TAG, or triacylglyceride) is an ester derived from glycerol and three fatty acids. Triglycerides are the main constituents of body fat in humans and other animals, as well as vegetable fat. They are also present in the blood to enable the bidirectional transference of adipose fat and blood glucose from the liver, and are a major component of human skin oils (Wikipedia). De novo biosynthesis of triglycerides is also known as the phosphatidic acid pathway, and it is mainly associated with the liver and adipose tissue. All membrane-localized enzymes are coloured dark green in the image. First, dihydroxyacetone phosphate (or glycerone phosphate) from glycolysis is used by the cytosolic enzyme glycerol-3-phosphate dehydrogenase [NAD(+)] to synthesize sn-glycerol 3-phosphate. Second, the mitochondrial outer membrane enzyme glycerol-3-phosphate acyltransferase esterifies an acyl-group to the sn-1 position of sn-glycerol 3-phosphate to form 1-acyl-sn-glycerol 3-phosphate (lysophosphatidic acid or LPA). The next three steps are localized to the endoplasmic reticulum membrane. The enzyme 1-acyl-sn-glycerol-3-phosphate acyltransferase converts LPA into phosphatidic acid (1,2-diacyl-sn-glycerol 3-phosphate) by esterifying an acyl-group to the sn-2 position of the glycerol backbone. Next, magnesium-dependent phosphatidate phosphatase catalyzes the conversion of phosphatidic acid into diacylglycerol. Last, the enzyme diacylglycerol O-acyltransferase synthesizes triacylglycerol from diacylglycerol and a fatty acyl-CoA.

## Reactions
1. NADH + Dihydroxyacetone phosphate + Hydrogen Ion => NAD + Glycerol 3-phosphate; enzyme: Glycerol-3-phosphate dehydrogenase [NAD(+)], cytoplasmic (GPD1)
2. Stearoyl-CoA + Glycerol 3-phosphate => Coenzyme A + LPA(18:0/0:0); enzyme: Dihydroxyacetone phosphate acyltransferase (GNPAT)
3. Transport: LPA(18:0/0:0) [Mitochondrial Outer Membrane] => LPA(18:0/0:0) [Endoplasmic Reticulum Membrane]
4. LPA(18:0/0:0) + alpha-Linolenoyl-CoA => Coenzyme A + PA(18:0/18:3(9Z,12Z,15Z)); enzyme: 1-acyl-sn-glycerol-3-phosphate acyltransferase alpha (AGPAT1)
5. PA(18:0/18:3(9Z,12Z,15Z)) + Water => DG(18:0/18:3(9Z,12Z,15Z)/0:0) + Phosphate; enzyme: Lipin 1 (LPIN1)
6. DG(18:0/18:3(9Z,12Z,15Z)/0:0) + Gondoyl-CoA => Coenzyme A + TG(18:0/18:3(9Z,12Z,15Z)/20:1(11Z)); enzyme: Diacylglycerol O-acyltransferase 1 (DGAT1)

## Linked pathways
Glycolysis via Dihydroxyacetone phosphate

## Proteins
Glycerol-3-phosphate dehydrogenase [NAD(+)], cytoplasmic (GPD1, Q5EA88); Dihydroxyacetone phosphate acyltransferase (GNPAT, A4IF87); Lipin 1 (LPIN1, E1BPE8); Diacylglycerol O-acyltransferase 1 (DGAT1, Q8MK44); 1-acyl-sn-glycerol-3-phosphate acyltransferase alpha (AGPAT1, Q95JH2)

## Metabolites
Coenzyme A; DG(18:0/18:3(9Z,12Z,15Z)/0:0); Dihydroxyacetone phosphate; Glycerol 3-phosphate; Gondoyl-CoA; Hydrogen Ion; LPA(18:0/0:0); NAD; NADH; PA(18:0/18:3(9Z,12Z,15Z)); Phosphate; Stearoyl-CoA; TG(18:0/18:3(9Z,12Z,15Z)/20:1(11Z)); Water; alpha-Linolenoyl-CoA